One subsystem of Path2Models BMID000000142748, a genome-scale metabolic model of Enterococcus hirae (strain ATCC 9790 / DSM 20160 / JCM 8729 / LMG 6399 / NBRC 3181 / NCIMB 6459 / NCDO 1258): 2 reactions and 2 genes.
The model assigns no subsystems; reactions are grouped by the KEGG pathway of their KEGG reaction, so a group may be only a fragment of its pathway. Arrows are two-way because the pipeline did not curate directions.

- H(+) + NADH(2-) + acetyl-CoA(4-) ⇌ CoA + acetaldehyde + NAD(+) in the intracellular. acetaldehyde:NAD+ oxidoreductase (CoA-acetylating) (EC 1.2.1.10), encoded by EHR_03695.
- 2-Hydroxy-5-methyl-cis,cis-muconate ⇌ 5-methyl-2-oxo-3-hexene-1,6-dioate in the intracellular. 2-Hydroxy-5-methyl-cis,cis-muconate 2-Oxo-5-methyl-cis-muconate isomerase (EC 5.3.2.-), encoded by EHR_14075.

Genes: EHR_03695, EHR_14075

Subsystem: Xylene degradation